160490.10 (emmamglass/Bacterial_Pathogens_GENRE_Database): Vitamin B6 metabolism
Organism: Streptococcus pyogenes M1 GAS
6 reactions and 3 genes.
The model file names no subsystems; reactions are grouped by the subsystem or pathway that their identifiers have in BiGG, VMH, KEGG or MetaCyc, so a group may be only a fragment of its pathway.
Identifiers like spy:SPy_1900 are KEGG genes, often of other species, which seem to stand in for this genome's matching genes.

- Pyridoxal + ATP ⇌ Pyridoxal phosphate + ADP + H+ in the cytosol. Rxnbwi-11.D (EC 2.7.1.35), encoded by spy:SPy_1900 or spy:SPy_1209.
- Pyridoxol + ATP ⇌ Pyridoxine phosphate + ADP + H+ in the cytosol. 2.7.1.35 (Plastidal) (EC 2.7.1.-), encoded by spy:SPy_1900 or spy:SPy_1209.
- PM + ATP ⇌ Pyridoxamine phosphate + ADP + H+ in the cytosol. 2.7.1.35 (Plastidal), encoded by spy:SPy_1900 or spy:SPy_1209.
- 4-(Phosphonooxy)-threonine + NAD ⇌ 2-Amino-3-oxo-4-phosphonooxybutyrate + NADH + H+ in the cytosol. NAD-dependent threonine 4-phosphate dehydrogenase (EC 1.1.1.262), encoded by rhj:HZY79_12550.
- H+ + 2-Amino-3-oxo-4-phosphonooxybutyrate → 3-Amino-2-oxopropyl phosphate + CO2 in the cytosol. rxn05116, encoded by rhj:HZY79_12550.
- L-Glutamine + Glyceraldehyde3-phosphate + D-Ribulose5-phosphate → 3 H2O + Phosphate + Pyridoxal phosphate + L-Glutamate + H+ in the cytosol. Pyridoxal 5-Phosphate Synthase, no gene assigned.

Genes: spy:SPy_1900, spy:SPy_1209, rhj:HZY79_12550